META-1 (Salb-GEM): fatty acid beta-oxidation I
Organism: Streptomyces albus J1074
5 reactions and 6 genes.

reaction | equation | compartment | EC | gene rule | PMID
dodecenoyl-CoA D-isomerase;enoyl-CoA isomerase;d3,d2-Enoyl-CoA Isomerase;Delta3-cis-Delta2-trans-enoyl-CoA isomerase;3,2-trans-enoyl-CoA isomerase;Delta3,Delta2-enoyl-CoA isomerase;enoyl-CoA (cis)-(trans) isomerase | CIS-DELTA3-ENOYL-COA <-> trans-2,3-dehydroacyl-CoA | system | 5.3.3.8 | AGI86703.1 or AGI87166.1 | -
enoyl-CoA hydratase;(3S)-3-hydroxyacyl-CoA hydro-lyase;2-enoyl-CoA hydratase;Enoyl-CoA hydratase, mitochondrial | trans-2,3-dehydroacyl-CoA + H2O -> (3S)-3-hydroxyacyl-CoA | system | 4.2.1.17 | AGI86703.1 or AGI87166.1 | -
3-hydroxyacyl-CoA epimerase;3-hydroxybutyryl-CoA epimerase | D-3-HYDROXYACYL-COA <-> (3S)-3-hydroxyacyl-CoA | system | 5.1.2.3 | AGI86703.1 or AGI87166.1 | -
3-hydroxyacyl-CoA dehydrogenase;(S)-3-hydroxyacyl-CoA:NAD+ oxidoreductase;Hydroxyacyl-coenzyme A dehydrogenase, mitochondrial;3S-hydroxyacyl-CoA dehydrogenase;3-hydroxyacyl-CoA dehydrogenase type-2 | (3S)-3-hydroxyacyl-CoA + NAD+ -> 3-KETOACYL-COA + NADH + H+ | system | 1.1.1.35 | AGI86703.1 or AGI87166.1 | -
fatty acid:CoA ligase (AMP-forming);Long-chain-fatty-acid--CoA ligase 5;fatty acid-CoA ligase;Long-chain-fatty-acid--CoA ligase ACSBG1;short chain acyl-CoA synthetase;Long-chain-fatty-acid--CoA ligase 6;fatty acyl-CoA synthetase;Long-chain-fatty-acid--CoA ligase 3;2,3,4-saturated fatty acyl-CoA ligase;long-chain acyl-CoA synthetase;Long-chain-fatty-acid--CoA ligase ACSBG2;Long-chain-fatty-acid--CoA ligase 4 | ATP + CoA + CPD66-39 -> AMP + diphosphate + Saturated-Fatty-Acyl-CoA | system | 6.2.1.3 | AGI86748.1 or AGI86805.1 or AGI89922.1 or AGI91071.1 | -

Genes: AGI86703.1, AGI87166.1, AGI86748.1, AGI86805.1, AGI89922.1, AGI91071.1